Pathway: Nucleotide metabolism - Paenibacillus beijingensis
KEGG pathway pbj01232
Organism: Paenibacillus beijingensis (Prokaryotes > Bacteria > Bacilli > Paenibacillus)
Derived from the reference map by orthology, which does not show that the pathway is active here.
Class: Pathway map

## Deoxyribonucleotide biosynthesis, ADP/GDP/CDP/UDP => dATP/dGTP/dCTP/dUTP (module M00053, complete in this genome)
1. ADP => dADP. dADP + Thioredoxin disulfide + H2O <=> Thioredoxin + ADP (R02017, EC 1.17.4.1). Catalysed by ribonucleoside-diphosphate reductase alpha chain: VN24_04900, VN24_25955; ribonucleoside-diphosphate reductase beta chain: VN24_04895.
2. dADP <=> dATP. ATP + dADP <=> ADP + dATP (R01137, EC 2.7.4.6). Catalysed by nucleoside-diphosphate kinase: VN24_24720.
3. New starting compound: GDP => dGDP. dGDP + Thioredoxin disulfide + H2O <=> GDP + Thioredoxin (R02019, EC 1.17.4.1). Catalysed by ribonucleoside-diphosphate reductase alpha chain: VN24_04900, VN24_25955; ribonucleoside-diphosphate reductase beta chain: VN24_04895.
4. dGDP <=> dGTP. ATP + dGDP <=> ADP + dGTP (R01857, EC 2.7.4.6). Catalysed by nucleoside-diphosphate kinase: VN24_24720.
5. New starting compound: CDP => dCDP. dCDP + Thioredoxin disulfide + H2O <=> Thioredoxin + CDP (R02024, EC 1.17.4.1). Catalysed by ribonucleoside-diphosphate reductase alpha chain: VN24_04900, VN24_25955; ribonucleoside-diphosphate reductase beta chain: VN24_04895.
6. dCDP <=> dCTP. ATP + dCDP <=> ADP + dCTP (R02326, EC 2.7.4.6). Catalysed by nucleoside-diphosphate kinase: VN24_24720.
7. New starting compound: UDP <=> dUDP. dUDP + Thioredoxin disulfide + H2O <=> Thioredoxin + UDP (R02018, EC 1.17.4.1). Catalysed by ribonucleoside-diphosphate reductase alpha chain: VN24_04900, VN24_25955; ribonucleoside-diphosphate reductase beta chain: VN24_04895.
8. dUDP <=> dUTP. ATP + dUDP <=> ADP + dUTP (R02331, EC 2.7.4.6). Catalysed by nucleoside-diphosphate kinase: VN24_24720.

## Pyrimidine deoxyribonucleotide biosynthesis, UDP => dTTP (module M00938, complete in this genome)
1. UDP <=> dUDP. Reaction R02018 (VN24_04900, VN24_25955, VN24_04895), as in step 7 of module M00053.
2. dUDP <=> dUTP. Reaction R02331 (VN24_24720), as in step 8 of module M00053.
3. dUTP => dUMP. dUTP + H2O <=> dUMP + Diphosphate (R02100, EC 3.6.1.23). Catalysed by dUTP diphosphatase: VN24_21125.
4. dUMP => dTMP. dUMP + 5,10-Methylenetetrahydrofolate <=> Dihydrofolate + dTMP (R02101, EC 2.1.1.45). Catalysed by thymidylate synthase: VN24_23985.
5. dTMP => dTDP. ATP + dTMP <=> ADP + dTDP (R02094, EC 2.7.4.9). Catalysed by dTMP kinase: VN24_00105, VN24_10275.
6. dTDP <=> dTTP. ATP + dTDP <=> ADP + dTTP (R02093, EC 2.7.4.6). Catalysed by nucleoside-diphosphate kinase: VN24_24720.

## Guanine ribonucleotide biosynthesis, IMP => GDP,GTP (module M00050, complete in this genome)
1. IMP => Xanthosine 5'-phosphate. IMP + NAD+ + H2O <=> Xanthosine 5'-phosphate + NADH + H+ (R01130, EC 1.1.1.205). Catalysed by IMP dehydrogenase: VN24_00320, VN24_10700.
2. Xanthosine 5'-phosphate => GMP. ATP + Xanthosine 5'-phosphate + Ammonia <=> AMP + Diphosphate + GMP (R01230, EC 6.3.5.2). Catalysed by GMP synthase (glutamine-hydrolysing): VN24_06930. Alternatively: ATP + Xanthosine 5'-phosphate + L-Glutamine + H2O <=> AMP + Diphosphate + GMP + L-Glutamate (R01231, EC 6.3.5.2). Catalysed by GMP synthase (glutamine-hydrolysing): VN24_06930.
3. GMP <=> GDP. ATP + GMP <=> ADP + GDP (R00332, EC 2.7.4.8). Catalysed by guanylate kinase: VN24_20110.
4. GDP <=> GTP. ATP + GDP <=> ADP + GTP (R00330, EC 2.7.4.6). Catalysed by nucleoside-diphosphate kinase: VN24_24720.

## Pyrimidine ribonucleotide biosynthesis, UMP => UDP/UTP,CDP/CTP (module M00052, complete in this genome)
1. UMP <=> UDP. ATP + UMP <=> ADP + UDP (R00158, EC 2.7.4.22). Catalysed by uridylate kinase: pyrH (VN24_21010).
2. UDP <=> UTP. ATP + UDP <=> ADP + UTP (R00156, EC 2.7.4.6). Catalysed by nucleoside-diphosphate kinase: VN24_24720.
3. UTP => CTP. ATP + UTP + Ammonia <=> ADP + Orthophosphate + CTP (R00571, EC 6.3.4.2). Catalysed by CTP synthase: VN24_10910. Alternatively: ATP + UTP + L-Glutamine + H2O <=> ADP + Orthophosphate + CTP + L-Glutamate (R00573, EC 6.3.4.2). Catalysed by CTP synthase: VN24_10910.
4. CTP <=> CDP. ATP + CDP <=> ADP + CTP (R00570, EC 2.7.4.6). Catalysed by nucleoside-diphosphate kinase: VN24_24720.

## Adenine ribonucleotide degradation, AMP => Urate (module M00958, complete in this genome)
1. AMP => IMP. Reaction R00181. No gene is listed for this step.
2. IMP => Inosine. IMP + H2O <=> Inosine + Orthophosphate (R01126, EC 3.1.3.5). Catalysed by 5'-nucleotidase: VN24_17145; 2',3'-cyclic-nucleotide 2'-phosphodiesterase / 3'-nucleotidase / 5'-nucleotidase: VN24_21580.
3. From the substrate of step 1: AMP => Adenosine. AMP + H2O <=> Adenosine + Orthophosphate (R00183, EC 3.1.3.5). Catalysed by 5'-nucleotidase: VN24_17145; 2',3'-cyclic-nucleotide 2'-phosphodiesterase / 3'-nucleotidase / 5'-nucleotidase: VN24_21580.
4. Adenosine => Inosine. Adenosine + H2O <=> Inosine + Ammonia (R01560, EC 3.5.4.4). Catalysed by adenosine deaminase: VN24_04140, VN24_17975; purine-nucleoside/S-methyl-5'-thioadenosine phosphorylase / adenosine deaminase: VN24_19645.
5. Inosine <=> Hypoxanthine. Inosine + Orthophosphate <=> Hypoxanthine + alpha-D-Ribose 1-phosphate (R01863, EC 2.4.2.1). Catalysed by purine-nucleoside phosphorylase: VN24_13675, VN24_25095; purine-nucleoside/S-methyl-5'-thioadenosine phosphorylase / adenosine deaminase: VN24_19645; purine/pyrimidine-nucleoside phosphorylase: VN24_02860.
6. Hypoxanthine => Xanthine. Hypoxanthine + NAD+ + H2O <=> Xanthine + NADH + H+ (R01768, EC 1.17.1.4). Catalysed by xanthine dehydrogenase molybdenum-binding subunit: VN24_14750; xanthine dehydrogenase FAD-binding subunit: VN24_14745; xanthine dehydrogenase iron-sulfur-binding subunit: VN24_14755.
7. Xanthine => Urate. Xanthine + NAD+ + H2O <=> Urate + NADH + H+ (R02103, EC 1.17.1.4). Catalysed by xanthine dehydrogenase molybdenum-binding subunit: VN24_14750; xanthine dehydrogenase FAD-binding subunit: VN24_14745; xanthine dehydrogenase iron-sulfur-binding subunit: VN24_14755.

## Adenine ribonucleotide biosynthesis, IMP => ADP,ATP (module M00049, complete in this genome)
1. IMP => N6-(1,2-Dicarboxyethyl)-AMP. GTP + IMP + L-Aspartate <=> GDP + Orthophosphate + N6-(1,2-Dicarboxyethyl)-AMP (R01135, EC 6.3.4.4). Catalysed by adenylosuccinate synthase: VN24_10030.
2. N6-(1,2-Dicarboxyethyl)-AMP => AMP. N6-(1,2-Dicarboxyethyl)-AMP <=> Fumarate + AMP (R01083, EC 4.3.2.2). Catalysed by adenylosuccinate lyase: VN24_06875.
3. AMP <=> ADP. ATP + AMP <=> 2 ADP (R00127, EC 2.7.4.3). Catalysed by adenylate kinase: VN24_12745.
4. ADP <=> ATP. ATP + NDP <=> ADP + Nucleoside triphosphate (R00331, EC 2.7.4.6). Catalysed by nucleoside-diphosphate kinase: VN24_24720.

## Guanine ribonucleotide degradation, GMP => Urate (module M00959, complete in this genome)
1. GMP => Guanosine. GMP + H2O <=> Guanosine + Orthophosphate (R01227, EC 3.1.3.5). Catalysed by 5'-nucleotidase: VN24_17145; 2',3'-cyclic-nucleotide 2'-phosphodiesterase / 3'-nucleotidase / 5'-nucleotidase: VN24_21580.
2. Guanosine <=> Guanine. Guanosine + Orthophosphate <=> Guanine + alpha-D-Ribose 1-phosphate (R02147, EC 2.4.2.1). Catalysed by purine-nucleoside phosphorylase: VN24_13675, VN24_25095; purine-nucleoside/S-methyl-5'-thioadenosine phosphorylase / adenosine deaminase: VN24_19645; purine/pyrimidine-nucleoside phosphorylase: VN24_02860.
3. Guanine => Xanthine. Guanine + H2O <=> Xanthine + Ammonia (R01676, EC 3.5.4.3). Catalysed by guanine deaminase: VN24_25835.
4. Xanthine => Urate. Reaction R02103 (VN24_14750, VN24_14745, VN24_14755), as in step 7 of module M00958.

## Further reactions
  Adenine <=> AMP. AMP + Diphosphate <=> Adenine + 5-Phospho-alpha-D-ribose 1-diphosphate (R00190, EC 2.4.2.7). Catalysed by adenine phosphoribosyltransferase: VN24_00760, VN24_17935.
  Hypoxanthine => IMP. IMP + Diphosphate <=> Hypoxanthine + 5-Phospho-alpha-D-ribose 1-diphosphate (R01132, EC 2.4.2.8). Catalysed by hypoxanthine phosphoribosyltransferase: VN24_10560.
  dGTP => Deoxyguanosine. dGTP + H2O <=> Deoxyguanosine + Triphosphate (R01856, EC 3.1.5.1). Catalysed by dGTPase: VN24_08575.
  dGMP => Deoxyguanosine. dGMP + H2O <=> Deoxyguanosine + Orthophosphate (R01968, EC 3.1.3.5). Catalysed by 5'-nucleotidase: VN24_17145; 2',3'-cyclic-nucleotide 2'-phosphodiesterase / 3'-nucleotidase / 5'-nucleotidase: VN24_21580.
  Deoxyguanosine <=> Guanine. Deoxyguanosine + Orthophosphate <=> Guanine + 2-Deoxy-D-ribose 1-phosphate (R01969, EC 2.4.2.1). Catalysed by purine-nucleoside phosphorylase: VN24_13675, VN24_25095.
  Guanine => GMP. GMP + Diphosphate <=> Guanine + 5-Phospho-alpha-D-ribose 1-diphosphate (R01229, EC 2.4.2.22, 2.4.2.8). Catalysed by hypoxanthine phosphoribosyltransferase: VN24_10560; xanthine phosphoribosyltransferase: VN24_00190, VN24_17040.
  dGMP <=> dGDP. ATP + dGMP <=> ADP + dGDP (R02090, EC 2.7.4.8). Catalysed by guanylate kinase: VN24_20110.
  Cytosine => Uracil. Cytosine + H2O <=> Uracil + Ammonia (R00974, EC 3.5.4.1). Catalysed by cytosine/creatinine deaminase: VN24_07690, VN24_07705, VN24_09845, VN24_15110.
  Uracil => UMP. UMP + Diphosphate <=> Uracil + 5-Phospho-alpha-D-ribose 1-diphosphate (R00966, EC 2.4.2.9). Catalysed by uracil phosphoribosyltransferase: VN24_08285; pyrimidine operon attenuation protein / uracil phosphoribosyltransferase: VN24_19705.
  UMP => Uridine. UMP + H2O <=> Uridine + Orthophosphate (R00963, EC 3.1.3.5, 3.1.3.-). Catalysed by 5'-nucleotidase: VN24_17145; 2',3'-cyclic-nucleotide 2'-phosphodiesterase / 3'-nucleotidase / 5'-nucleotidase: VN24_21580; pyrimidine 5'-nucleotidase: VN24_03880.
  Uridine => UMP. ATP + Uridine <=> ADP + UMP (R00964, EC 2.7.1.48). Catalysed by uridine kinase: VN24_11635.
  Uridine => UMP. GTP + Uridine <=> GDP + UMP (R00968, EC 2.7.1.48). Catalysed by uridine kinase: VN24_11635.
  Uridine <=> Uracil. Uridine + Orthophosphate <=> Uracil + alpha-D-Ribose 1-phosphate (R01876, EC 2.4.2.2). Catalysed by pyrimidine-nucleoside phosphorylase: deoA (VN24_25085); purine/pyrimidine-nucleoside phosphorylase: VN24_02860.
  CMP => Cytidine. CMP + H2O <=> Cytidine + Orthophosphate (R00511, EC 3.1.3.5, 3.1.3.-). Catalysed by 5'-nucleotidase: VN24_17145; 2',3'-cyclic-nucleotide 2'-phosphodiesterase / 3'-nucleotidase / 5'-nucleotidase: VN24_21580; pyrimidine 5'-nucleotidase: VN24_03880.
  Cytidine => CMP. ATP + Cytidine <=> ADP + CMP (R00513, EC 2.7.1.48). Catalysed by uridine kinase: VN24_11635.
  CMP <=> CDP. ATP + CMP <=> ADP + CDP (R00512, EC 2.7.4.25). Catalysed by CMP/dCMP kinase: VN24_24860.
  Cytidine => CMP. GTP + Cytidine <=> GDP + CMP (R00517, EC 2.7.1.48). Catalysed by uridine kinase: VN24_11635.
  Cytidine => Uridine. Cytidine + H2O <=> Uridine + Ammonia (R01878, EC 3.5.4.5). Catalysed by cytidine deaminase: VN24_19365.
  Cytidine <=> Cytosine. Cytidine + Orthophosphate <=> Cytosine + alpha-D-Ribose 1-phosphate (R02296, EC 2.4.2.2). Catalysed by pyrimidine-nucleoside phosphorylase: deoA; purine/pyrimidine-nucleoside phosphorylase: VN24_02860.
  dCMP => dUMP. dCMP + H2O <=> dUMP + Ammonia (R01663, EC 3.5.4.12). Catalysed by dCMP deaminase: VN24_18960.
  dUMP => dUDP. ATP + dUMP <=> ADP + dUDP (R02098, EC 2.7.4.9). Catalysed by dTMP kinase: VN24_00105, VN24_10275.
  dUMP => Deoxyuridine. dUMP + H2O <=> Deoxyuridine + Orthophosphate (R02102, EC 3.1.3.5, 3.1.3.-). Catalysed by 5'-nucleotidase: VN24_17145; 2',3'-cyclic-nucleotide 2'-phosphodiesterase / 3'-nucleotidase / 5'-nucleotidase: VN24_21580; pyrimidine 5'-nucleotidase: VN24_03880.
  dCMP => Deoxycytidine. dCMP + H2O <=> Deoxycytidine + Orthophosphate (R01664, EC 3.1.3.5, 3.1.3.-). Catalysed by 5'-nucleotidase: VN24_17145; 2',3'-cyclic-nucleotide 2'-phosphodiesterase / 3'-nucleotidase / 5'-nucleotidase: VN24_21580; pyrimidine 5'-nucleotidase: VN24_03880.
  dCMP <=> dCDP. ATP + dCMP <=> ADP + dCDP (R01665, EC 2.7.4.25). Catalysed by CMP/dCMP kinase: VN24_24860.
  Deoxycytidine => Deoxyuridine. Deoxycytidine + H2O <=> Deoxyuridine + Ammonia (R02485, EC 3.5.4.5). Catalysed by cytidine deaminase: VN24_19365.
  dTMP => Thymidine. dTMP + H2O <=> Thymidine + Orthophosphate (R01569, EC 3.1.3.5, 3.1.3.-). Catalysed by 5'-nucleotidase: VN24_17145; 2',3'-cyclic-nucleotide 2'-phosphodiesterase / 3'-nucleotidase / 5'-nucleotidase: VN24_21580; pyrimidine 5'-nucleotidase: VN24_03880.
  Thymidine <=> Thymine. Thymidine + Orthophosphate <=> Thymine + 2-Deoxy-D-ribose 1-phosphate (R01570, EC 2.4.2.2). Catalysed by pyrimidine-nucleoside phosphorylase: deoA; purine/pyrimidine-nucleoside phosphorylase: VN24_02860.
  dTTP => dTMP. dTTP + H2O <=> dTMP + Diphosphate (R11323, EC 3.6.1.-). Catalysed by nucleoside triphosphate pyrophosphatase: VN24_17715.
  Adenosine <=> Adenine. Adenosine + Orthophosphate <=> Adenine + alpha-D-Ribose 1-phosphate (R01561, EC 2.4.2.1). Catalysed by purine-nucleoside phosphorylase: VN24_13675, VN24_25095; purine-nucleoside/S-methyl-5'-thioadenosine phosphorylase / adenosine deaminase: VN24_19645; purine/pyrimidine-nucleoside phosphorylase: VN24_02860.
  Xanthine => Xanthosine 5'-phosphate. Xanthosine 5'-phosphate + Diphosphate <=> Xanthine + 5-Phospho-alpha-D-ribose 1-diphosphate (R02142, EC 2.4.2.22, 2.4.2.8). Catalysed by hypoxanthine phosphoribosyltransferase: VN24_10560; xanthine phosphoribosyltransferase: VN24_00190, VN24_17040.
  Xanthosine 5'-phosphate => Xanthosine. Xanthosine 5'-phosphate + H2O <=> Xanthosine + Orthophosphate (R02719, EC 3.1.3.5). Catalysed by 5'-nucleotidase: VN24_17145; 2',3'-cyclic-nucleotide 2'-phosphodiesterase / 3'-nucleotidase / 5'-nucleotidase: VN24_21580.
  Xanthosine <=> Xanthine. Xanthosine + Orthophosphate <=> Xanthine + alpha-D-Ribose 1-phosphate (R02297, EC 2.4.2.1). Catalysed by purine-nucleoside phosphorylase: VN24_13675, VN24_25095; purine/pyrimidine-nucleoside phosphorylase: VN24_02860.
  UTP => UMP. UTP + H2O <=> UMP + Diphosphate (R00662, EC 3.6.1.-). Catalysed by nucleoside triphosphate pyrophosphatase: VN24_17715.
  CTP => CMP. CTP + H2O <=> CMP + Diphosphate (R00515, EC 3.6.1.-). Catalysed by nucleoside triphosphate pyrophosphatase: VN24_17715.
  XTP => Xanthosine 5'-phosphate. XTP + H2O <=> Xanthosine 5'-phosphate + Diphosphate (R02720, EC 3.6.1.66). Catalysed by XTP/dITP diphosphohydrolase: VN24_17420.
  dIDP <=> dITP. ATP + dIDP <=> ADP + dITP (R03530, EC 2.7.4.6). Catalysed by nucleoside-diphosphate kinase: VN24_24720.
  dITP => 2'-Deoxyinosine 5'-phosphate. dITP + H2O <=> 2'-Deoxyinosine 5'-phosphate + Diphosphate (R03531, EC 3.6.1.66). Catalysed by XTP/dITP diphosphohydrolase: VN24_17420.
  2'-Deoxyinosine 5'-phosphate => Deoxyinosine. 2'-Deoxyinosine 5'-phosphate + H2O <=> Deoxyinosine + Orthophosphate (R12958, EC 3.1.3.5). Catalysed by 5'-nucleotidase: VN24_17145; 2',3'-cyclic-nucleotide 2'-phosphodiesterase / 3'-nucleotidase / 5'-nucleotidase: VN24_21580.
  Deoxyinosine <=> Hypoxanthine. Deoxyinosine + Orthophosphate <=> Hypoxanthine + 2-Deoxy-D-ribose 1-phosphate (R02748, EC 2.4.2.1). Catalysed by purine-nucleoside phosphorylase: VN24_13675, VN24_25095.
  IDP <=> ITP. ATP + IDP <=> ADP + ITP (R00722, EC 2.7.4.6). Catalysed by nucleoside-diphosphate kinase: VN24_24720.
  dAMP <=> dADP. ATP + dAMP <=> ADP + dADP (R01547, EC 2.7.4.3). Catalysed by adenylate kinase: VN24_12745.
  dAMP => Deoxyadenosine. dAMP + H2O <=> Deoxyadenosine + Orthophosphate (R02088, EC 3.1.3.5). Catalysed by 5'-nucleotidase: VN24_17145; 2',3'-cyclic-nucleotide 2'-phosphodiesterase / 3'-nucleotidase / 5'-nucleotidase: VN24_21580.
  Deoxyadenosine => Deoxyinosine. Deoxyadenosine + H2O <=> Deoxyinosine + Ammonia (R02556, EC 3.5.4.4). Catalysed by adenosine deaminase: VN24_04140, VN24_17975.
  Deoxyadenosine <=> Adenine. Deoxyadenosine + Orthophosphate <=> Adenine + 2-Deoxy-D-ribose 1-phosphate (R02557, EC 2.4.2.1). Catalysed by purine-nucleoside phosphorylase: VN24_13675, VN24_25095.

## Modules complete in this genome
  Adenine ribonucleotide biosynthesis, IMP => ADP,ATP (M00049)
  Guanine ribonucleotide biosynthesis, IMP => GDP,GTP (M00050)
  Pyrimidine ribonucleotide biosynthesis, UMP => UDP/UTP,CDP/CTP (M00052)
  Deoxyribonucleotide biosynthesis, ADP/GDP/CDP/UDP => dATP/dGTP/dCTP/dUTP (M00053)
  Pyrimidine deoxyribonucleotide biosynthesis, UDP => dTTP (M00938)
  Guanine ribonucleotide degradation, GMP => Urate (M00959)
  Adenine ribonucleotide degradation, AMP => Urate (M00958)
